# Sulfur cycle - Hydrogenophaga pseudoflava
KEGG pathway hpse01320
Organism: Hydrogenophaga pseudoflava (Prokaryotes > Bacteria > Betaproteobacteria > Hydrogenophaga)
The steps and any description are KEGG's general ones. This genome's genes are matched to them by orthology.
Class: Pathway map

Assimilatory sulfate reduction, sulfate => H2S (module M00176, partly present)
Step 1: Sulfate => Adenylyl sulfate. ATP + Sulfate <=> Diphosphate + Adenylyl sulfate (R00529, EC 2.7.7.4). Catalysed by sulfate adenylyltransferase subunit 1: cysN (HPF_13705); sulfate adenylyltransferase subunit 2: cysD (HPF_13700).
Step 2: Adenylyl sulfate => 3'-Phosphoadenylyl sulfate. Reaction R00509. No gene is listed for this step.
Step 3: 3'-Phosphoadenylyl sulfate => Sulfite. Thioredoxin + 3'-Phosphoadenylyl sulfate <=> Thioredoxin disulfide + Sulfite + Adenosine 3',5'-bisphosphate (R02021, EC 1.8.4.8). Catalysed by phosphoadenosine phosphosulfate reductase: cysH (HPF_13695).
Step 4: Sulfite => Hydrogen sulfide. Hydrogen sulfide + 3 NADP+ + 3 H2O <=> Sulfite + 3 NADPH + 3 H+ (R00858, EC 1.8.1.2). Catalysed by sulfite reductase (NADPH) flavoprotein alpha-component: HPF_15310; sulfite reductase (NADPH) hemoprotein beta-component: sir (HPF_13685).

Further reactions
  Thiosulfate => Sulfate. Thiosulfate + 5 H2O + 8 Ferricytochrome c <=> 2 Sulfate + 8 Ferrocytochrome c + 10 H+ (R10151). Catalysed by L-cysteine S-thiosulfotransferase: soxA (HPF_06290); L-cysteine S-thiosulfotransferase: HPF_06295; S-sulfosulfanyl-L-cysteine sulfohydrolase: yfkN (HPF_06300); sulfane dehydrogenase subunit SoxC: HPF_06265; sulfur-oxidizing protein SoxY: HPF_06280, HPF_17550; sulfur-oxidizing protein SoxZ: HPF_06285; S-disulfanyl-L-cysteine oxidoreductase SoxD: cyt (HPF_06270).
  Hydrogen sulfide => Sulfur. Hydrogen sulfide + 2 Ferricytochrome c <=> Sulfur + 2 Ferrocytochrome c + 2 H+ (R09499, EC 1.8.2.3). Catalysed by sulfide dehydrogenase [flavocytochrome c] flavoprotein chain: fccB (HPF_06250); cytochrome subunit of sulfide dehydrogenase: fccA (HPF_06255).
  Hydrogen sulfide => L-Cysteine. O-Acetyl-L-serine + Hydrogen sulfide <=> L-Cysteine + Acetate (R00897, EC 2.5.1.47). Catalysed by cysteine synthase: cysK (HPF_06015).

Modules complete in this genome
  Cysteine biosynthesis, serine => cysteine (M00021)
  Sulfur oxidation, SOX system, thiosulfate => sulfate (M00595)
  Sulfide oxidation, sulfide => sulfur (M00985)
